Biotin metabolism in Corynebacterium sputi DSM 45148
Subsystem of 1111729.3 (emmamglass/ProbioticsAndWomensHealth), a genome-scale metabolic model of Corynebacterium sputi DSM 45148. It holds 5 reactions and 5 genes.
The model file names no subsystems; reactions are grouped by the subsystem or pathway that their identifiers have in BiGG, VMH, KEGG or MetaCyc, so a group may be only a fragment of its pathway.
Gene identifiers with a prefix, such as csph:CSPHI_09625, appear to be sequence matches in KEGG and can belong to other species.

- BIOT + ATP → Biotinyl-5-AMP + PPi in the cytosol. Biotin:CoA ligase (AMP-forming) (EC 6.2.1.11, 6.3.4.10, 6.3.4.11), encoded by csph:CSPHI_09625.
- Apo-[carboxylase] + Biotinyl-5-AMP ⇌ AMP + 2 H+ + Holo-[carboxylase] in the cytosol. Biotinyl-5'-AMP:apo-[carboxylase] ligase (AMP-forming) (EC 6.3.4.10, 6.3.4.11, 6.3.4.15), encoded by csph:CSPHI_09625.
- Pimeloyl-CoA + L-Alanine + H+ ⇌ 8-Amino-7-oxononanoate + CoA + CO2 in the cytosol. 6-Carboxyhexanoyl-Coa:L-Alanine C-Carboxyhexanoyltransferase (Decarboxylating) (EC 2.3.1.47), encoded by cxe:FOB82_00460.
- S-Adenosyl-L-methionine + 8-Amino-7-oxononanoate ⇌ 7-8-Diaminononanoate + S-Adenosyl-4-methylthio-2-oxobutanoate in the cytosol. 7,8-diaminonanoate transaminase (EC 2.6.1.62), encoded by csph:CSPHI_07010.
- ATP + CO2 + 7-8-Diaminononanoate → Dethiobiotin + ADP + Phosphate + 3 H+ in the cytosol. 7,8-Diaminononanoate:carbon-dioxide cyclo-ligase (EC 6.3.3.3), encoded by sgl:SG1466 or caqu:CAQU_06070.